Plant polysaccharide degradation in Yersinia pseudotuberculosis B 6863
Subsystem of AGORA2 Yersinia pseudotuberculosis B 6863, a genome-scale metabolic model of Yersinia pseudotuberculosis B 6863, version 2.01. It holds 3 reactions and 3 genes.

- Apigenin 7-O-beta-D-glucoside + UDP-apiose <=> Apigenin 7-O-[beta-D-apiosyl-(1->2)-beta-D-glucoside] + H+ + UDP in the cytosol. UDP-apiose:apigenin 7-O-beta-D-glucoside 2-O-beta-D-apiofuranosyltransferase, encoded by QZ04_RS00470.
- L-arabinose + ATP <=> ADP + beta-L-Arabinose 1-phosphate in the cytosol. ATP:L-arabinose 1-phosphotransferase, encoded by WP_038824795.1 or QZ04_RS04805.
- H2O + Melibiose => D-Galactose + D-glucose in the cytosol. a-galactosidase (melibiose) (EC 3.2.1.22), no gene assigned. MetaNetX MNXR93706.

Genes: QZ04_RS00470, WP_038824795.1, QZ04_RS04805